Pathway: Ascorbate and aldarate metabolism - Sphingobium sp. EP60837
KEGG pathway sphb00053
Organism: Sphingobium sp. EP60837 (Prokaryotes > Bacteria > Alphaproteobacteria > Sphingobium)
Derived from the reference map by orthology, which does not show that the pathway is active here.
Class: Metabolism > Carbohydrate metabolism

[UDP-GlcA/GalA biosynthesis, UDP-Glc => UDP-GlcA => UDP-GalA (module M00999, complete in this genome)]
1) UDP-glucose => UDP-glucuronate. UDP-glucose + H2O + 2 NAD+ <=> UDP-glucuronate + 2 NADH + 2 H+ (R00286, EC 1.1.1.22). Catalysed by UDPglucose 6-dehydrogenase: ugdH (EP837_00052), EP837_02397.
2) UDP-glucuronate <=> UDP-D-galacturonate (R01385, EC 5.1.3.6). Catalysed by UDP-glucuronate 4-epimerase: EP837_01934.

[Further reactions]
L-Gulonate <=> L-Gulono-1,4-lactone. L-Gulono-1,4-lactone + H2O <=> L-Gulonate (R02933, EC 3.1.1.17). Catalysed by gluconolactonase: EP837_03538, EP837_03856.
D-Glucuronolactone <=> D-Glucarate. D-Glucuronolactone + NAD+ + 2 H2O <=> D-Glucarate + NADH + H+ (R02957, EC 1.2.1.3). Catalysed by aldehyde dehydrogenase (NAD+): EP837_00049, gabD (EP837_00236), betB (EP837_00567), EP837_03741.
2,5-Dioxopentanoate <=> 2-Oxoglutarate. 2,5-Dioxopentanoate + NADP+ + H2O <=> 2-Oxoglutarate + NADPH + H+ (R00264, EC 1.2.1.26, 1.2.1.3). Catalysed by aldehyde dehydrogenase (NAD+): EP837_00049, gabD, betB, EP837_03741; 2,5-dioxopentanoate dehydrogenase: aldH (EP837_01502).

[Modules complete in this genome]
UDP-GlcA/GalA biosynthesis, UDP-Glc => UDP-GlcA => UDP-GalA (M00999)
